Metabolic pathways - Campylobacter concisus 13826 (part 3 of 5)
KEGG pathway cco01100
Organism: Campylobacter concisus 13826 (Prokaryotes > Bacteria > Campylobacterota > Campylobacter)
The steps and any description are KEGG's general ones. This genome's genes are matched to them by orthology.

Tetrahydrofolate biosynthesis, GTP => THF (module M00126, partly present):
(3) 2,5-Diaminopyrimidine nucleoside triphosphate <=> 2,5-Diamino-6-(5'-triphosphoryl-3',4'-trihydroxy-2'-oxopentyl)-amino-4-oxopyrimidine. Reaction R05048 (folE, CCC13826_1438), as in step 3 of module M00988.
(4) 2,5-Diamino-6-(5'-triphosphoryl-3',4'-trihydroxy-2'-oxopentyl)-amino-4-oxopyrimidine <=> 7,8-Dihydroneopterin 3'-triphosphate. Reaction R04639 (folE, CCC13826_1438), as in step 4 of module M00988.
(5) 7,8-Dihydroneopterin 3'-triphosphate <=> Dihydroneopterin phosphate. Reaction R04638. No gene is listed for this step.
(6) Dihydroneopterin phosphate <=> 7,8-Dihydroneopterin. Reaction R04621. No gene is listed for this step.
(7) 7,8-Dihydroneopterin <=> 6-(Hydroxymethyl)-7,8-dihydropterin. 7,8-Dihydroneopterin <=> Glycolaldehyde + 6-(Hydroxymethyl)-7,8-dihydropterin (R03504, EC 4.1.2.25). Catalysed by 7,8-dihydroneopterin aldolase/epimerase/oxygenase: folB (CCC13826_0981).
(8) 6-(Hydroxymethyl)-7,8-dihydropterin <=> 6-Hydroxymethyl-7,8-dihydropterin diphosphate. ATP + 6-(Hydroxymethyl)-7,8-dihydropterin <=> AMP + 6-Hydroxymethyl-7,8-dihydropterin diphosphate (R03503, EC 2.7.6.3). Catalysed by 2-amino-4-hydroxy-6-hydroxymethyldihydropteridine diphosphokinase: folK (CCC13826_0368).
(9) From the product of step 7: 6-(Hydroxymethyl)-7,8-dihydropterin <=> Dihydropteroate. 6-(Hydroxymethyl)-7,8-dihydropterin + 4-Aminobenzoate <=> Dihydropteroate + H2O (R03066, EC 2.5.1.15). Catalysed by dihydropteroate synthase: folP (CCC13826_2021).
(10) From the product of step 8: 6-Hydroxymethyl-7,8-dihydropterin diphosphate <=> Dihydropteroate. 6-Hydroxymethyl-7,8-dihydropterin diphosphate + 4-Aminobenzoate <=> Diphosphate + Dihydropteroate (R03067, EC 2.5.1.15). Catalysed by dihydropteroate synthase: folP.
(11) Dihydropteroate <=> Dihydrofolate. ATP + Dihydropteroate + L-Glutamate <=> ADP + Orthophosphate + Dihydrofolate (R02237, EC 6.3.2.12, 6.3.2.17). Catalysed by dihydrofolate synthase / folylpolyglutamate synthase: folC (CCC13826_0077).
(12) Dihydrofolate <=> Tetrahydrofolate. Reaction R00936 or R00939. No gene is listed for this step.

KDO2-lipid A biosynthesis, Raetz pathway, LpxL-LpxM type (module M00060, partly present):
(1) UDP-N-acetyl-alpha-D-glucosamine <=> UDP-3-O-(3-hydroxytetradecanoyl)-N-acetylglucosamine. (3R)-3-Hydroxytetradecanoyl-[acyl-carrier protein] + UDP-N-acetyl-alpha-D-glucosamine <=> Acyl-carrier protein + UDP-3-O-(3-hydroxytetradecanoyl)-N-acetylglucosamine (R04567, EC 2.3.1.129). Catalysed by UDP-N-acetylglucosamine acyltransferase: lpxA (CCC13826_2123).
(2) UDP-3-O-(3-hydroxytetradecanoyl)-N-acetylglucosamine <=> UDP-3-O-(3-hydroxytetradecanoyl)-D-glucosamine. UDP-3-O-(3-hydroxytetradecanoyl)-N-acetylglucosamine + H2O <=> UDP-3-O-(3-hydroxytetradecanoyl)-D-glucosamine + Acetate (R04587, EC 3.5.1.108). Catalysed by UDP-3-O-[3-hydroxymyristoyl] N-acetylglucosamine deacetylase: lpxC (CCC13826_1297).
(3) UDP-3-O-(3-hydroxytetradecanoyl)-D-glucosamine <=> UDP-2,3-bis(3-hydroxytetradecanoyl)glucosamine. UDP-3-O-(3-hydroxytetradecanoyl)-D-glucosamine + (3R)-3-Hydroxytetradecanoyl-[acyl-carrier protein] <=> UDP-2,3-bis(3-hydroxytetradecanoyl)glucosamine + Acyl-carrier protein (R04550, EC 2.3.1.191). Catalysed by UDP-3-O-[3-hydroxymyristoyl] glucosamine N-acyltransferase: lpxD (CCC13826_0138).
(4) UDP-2,3-bis(3-hydroxytetradecanoyl)glucosamine <=> Lipid X. UDP-2,3-bis(3-hydroxytetradecanoyl)glucosamine + H2O <=> UMP + Lipid X (R04549, EC 3.6.1.54). Catalysed by UDP-2,3-diacylglucosamine hydrolase: lpxH (CCC13826_1578).
(5) UDP-2,3-bis(3-hydroxytetradecanoyl)glucosamine + Lipid X <=> Lipid A disaccharide. UDP-2,3-bis(3-hydroxytetradecanoyl)glucosamine + Lipid X <=> UDP + Lipid A disaccharide (R04606, EC 2.4.1.182). Catalysed by lipid-A-disaccharide synthase: lpxB (CCC13826_1576).
(6) Lipid A disaccharide <=> 2,3,2'3'-Tetrakis(3-hydroxytetradecanoyl)-D-glucosaminyl-1,6-beta-D-glucosamine 1,4'-bisphosphate. ATP + Lipid A disaccharide <=> ADP + 2,3,2'3'-Tetrakis(3-hydroxytetradecanoyl)-D-glucosaminyl-1,6-beta-D-glucosamine 1,4'-bisphosphate (R04657, EC 2.7.1.130). Catalysed by tetraacyldisaccharide 4'-kinase: lpxK (CCC13826_2050).
(7) 2,3,2'3'-Tetrakis(3-hydroxytetradecanoyl)-D-glucosaminyl-1,6-beta-D-glucosamine 1,4'-bisphosphate <=> 3-Deoxy-D-manno-octulosonyl-lipid IV(A). 2,3,2'3'-Tetrakis(3-hydroxytetradecanoyl)-D-glucosaminyl-1,6-beta-D-glucosamine 1,4'-bisphosphate + CMP-3-deoxy-D-manno-octulosonate <=> 3-Deoxy-D-manno-octulosonyl-lipid IV(A) + CMP (R04658, EC 2.4.99.12). Catalysed by 3-deoxy-D-manno-octulosonic-acid transferase: kdtA (CCC13826_1436).
(8) 3-Deoxy-D-manno-octulosonyl-lipid IV(A) <=> KDO2-lipid IVA. 3-Deoxy-D-manno-octulosonyl-lipid IV(A) + CMP-3-deoxy-D-manno-octulosonate <=> KDO2-lipid IVA + CMP (R05074, EC 2.4.99.13). Catalysed by 3-deoxy-D-manno-octulosonic-acid transferase: kdtA.
(9) KDO2-lipid IVA <=> Lauroyl-KDO2-lipid IV(A). Dodecanoyl-[acyl-carrier protein] + KDO2-lipid IVA <=> Lauroyl-KDO2-lipid IV(A) + Acyl-carrier protein (R05146, EC 2.3.1.241). Catalysed by Kdo2-lipid IVA lauroyltransferase/acyltransferase: waaM (CCC13826_0471).
(10) Lauroyl-KDO2-lipid IV(A) <=> KDO2-lipid A. Reaction R05075. No gene is listed for this step.

Lysine biosynthesis, succinyl-DAP pathway, aspartate => lysine (module M00016, partly present):
(1) L-Aspartate <=> 4-Phospho-L-aspartate. Reaction R00480 (lysC), as in step 1 of module M00526.
(2) 4-Phospho-L-aspartate <=> L-Aspartate 4-semialdehyde. Reaction R02291 (asd), as in step 2 of module M00526.
(3) L-Aspartate 4-semialdehyde <=> (2S,4S)-4-Hydroxy-2,3,4,5-tetrahydrodipicolinate. Reaction R10147 (dapA), as in step 3 of module M00526.
(4) (2S,4S)-4-Hydroxy-2,3,4,5-tetrahydrodipicolinate <=> 2,3,4,5-Tetrahydrodipicolinate. Reaction R04198 (dapB), as in step 4 of module M00526. Alternatively: Reaction R04199 (dapB), as in step 4 of module M00526.
(5) 2,3,4,5-Tetrahydrodipicolinate <=> N-Succinyl-2-L-amino-6-oxoheptanedioate. Succinyl-CoA + 2,3,4,5-Tetrahydrodipicolinate + H2O <=> CoA + N-Succinyl-2-L-amino-6-oxoheptanedioate (R04365, EC 2.3.1.117). Catalysed by 2,3,4,5-tetrahydropyridine-2,6-dicarboxylate N-succinyltransferase: dapD (CCC13826_1475).
(6) N-Succinyl-2-L-amino-6-oxoheptanedioate <=> N-Succinyl-LL-2,6-diaminoheptanedioate. Reaction R04475. No gene is listed for this step.
(7) N-Succinyl-LL-2,6-diaminoheptanedioate <=> LL-2,6-Diaminoheptanedioate. N-Succinyl-LL-2,6-diaminoheptanedioate + H2O <=> Succinate + LL-2,6-Diaminoheptanedioate (R02734, EC 3.5.1.18). Catalysed by succinyl-diaminopimelate desuccinylase: dapE (CCC13826_0246).
(8) LL-2,6-Diaminoheptanedioate <=> meso-2,6-Diaminoheptanedioate (R02735, EC 5.1.1.7). Catalysed by diaminopimelate epimerase: dapF (CCC13826_1841).
(9) meso-2,6-Diaminoheptanedioate <=> L-Lysine. Reaction R00451 (lysA), as in step 7 of module M00526.

Riboflavin biosynthesis, plants and bacteria, GTP => riboflavin/FMN/FAD (module M00125, partly present):
(1) GTP <=> 2,5-Diamino-6-(5-phospho-D-ribosylamino)pyrimidin-4(3H)-one. GTP + 4 H2O <=> Formate + 2,5-Diamino-6-(5-phospho-D-ribosylamino)pyrimidin-4(3H)-one + 2 Orthophosphate (R00425, EC 3.5.4.25). Catalysed by GTP cyclohydrolase II: ribA (CCC13826_0883); 3,4-dihydroxy 2-butanone 4-phosphate synthase / GTP cyclohydrolase II: ribAB (CCC13826_1413).
(2) 2,5-Diamino-6-(5-phospho-D-ribosylamino)pyrimidin-4(3H)-one <=> 5-Amino-6-(5'-phosphoribosylamino)uracil. 2,5-Diamino-6-(5-phospho-D-ribosylamino)pyrimidin-4(3H)-one + H2O <=> 5-Amino-6-(5'-phosphoribosylamino)uracil + Ammonia (R03459, EC 3.5.4.26). Catalysed by diaminohydroxyphosphoribosylaminopyrimidine deaminase / 5-amino-6-(5-phosphoribosylamino)uracil reductase: ribD (CCC13826_1500).
(3) 5-Amino-6-(5'-phosphoribosylamino)uracil <=> 5-Amino-6-(5'-phospho-D-ribitylamino)uracil. 5-Amino-6-(5'-phospho-D-ribitylamino)uracil + NADP+ <=> 5-Amino-6-(5'-phosphoribosylamino)uracil + NADPH + H+ (R03458, EC 1.1.1.193). Catalysed by diaminohydroxyphosphoribosylaminopyrimidine deaminase / 5-amino-6-(5-phosphoribosylamino)uracil reductase: ribD.
(4) 5-Amino-6-(5'-phospho-D-ribitylamino)uracil <=> 5-Amino-6-(1-D-ribitylamino)uracil. Reaction R07280. No gene is listed for this step.
(5) New starting compound: D-Ribulose 5-phosphate <=> L-3,4-Dihydroxybutan-2-one 4-phosphate. D-Ribulose 5-phosphate <=> L-3,4-Dihydroxybutan-2-one 4-phosphate + Formate (R07281, EC 4.1.99.12). Catalysed by 3,4-dihydroxy 2-butanone 4-phosphate synthase / GTP cyclohydrolase II: ribAB.
(6) 5-Amino-6-(1-D-ribitylamino)uracil + L-3,4-Dihydroxybutan-2-one 4-phosphate <=> 6,7-Dimethyl-8-(D-ribityl)lumazine. 5-Amino-6-(1-D-ribitylamino)uracil + L-3,4-Dihydroxybutan-2-one 4-phosphate <=> 6,7-Dimethyl-8-(D-ribityl)lumazine + 2 H2O + Orthophosphate (R04457, EC 2.5.1.78). Catalysed by 6,7-dimethyl-8-ribityllumazine synthase: ribH (CCC13826_0783).
(7) 6,7-Dimethyl-8-(D-ribityl)lumazine <=> Riboflavin. 2 6,7-Dimethyl-8-(D-ribityl)lumazine <=> Riboflavin + 5-Amino-6-(1-D-ribitylamino)uracil (R00066, EC 2.5.1.9). Catalysed by riboflavin synthase: ribE (CCC13826_0555).
(8) Riboflavin <=> FMN. ATP + Riboflavin <=> ADP + FMN (R00549, EC 2.7.1.26). Catalysed by riboflavin kinase / FMN adenylyltransferase: ribF (CCC13826_2025).
(9) FMN <=> FAD. ATP + FMN <=> Diphosphate + FAD (R00161, EC 2.7.7.2). Catalysed by riboflavin kinase / FMN adenylyltransferase: ribF.

Glycolysis (Embden-Meyerhof pathway), glucose => pyruvate (module M00001, partly present):
(1) alpha-D-Glucose <=> alpha-D-Glucose 6-phosphate. Reaction R01786 or R02189 or R09085. No gene is listed for this step.
(2) alpha-D-Glucose 6-phosphate <=> D-Fructose 6-phosphate (R13199, EC 5.3.1.9). Catalysed by glucose-6-phosphate isomerase: pgi (CCC13826_0430).
(3) D-Fructose 6-phosphate <=> D-Fructose 1,6-bisphosphate. Reaction R00756 or R05805. No gene is listed for this step.
(4) D-Fructose 1,6-bisphosphate <=> Glycerone phosphate + D-Glyceraldehyde 3-phosphate. Reaction R01068 (fbaA), as in step 7 of module M00003.
(5) Glycerone phosphate <=> D-Glyceraldehyde 3-phosphate. Reaction R01015 (tpiA), as in step 6 of module M00003.
(6) D-Glyceraldehyde 3-phosphate <=> 3-Phospho-D-glyceroyl phosphate. Reaction R01061 (gapA), as in step 5 of module M00003.
(7) 3-Phospho-D-glyceroyl phosphate <=> 3-Phospho-D-glycerate. Reaction R01512 (pgk), as in step 4 of module M00003.
(8) 3-Phospho-D-glycerate <=> 2-Phospho-D-glycerate. Reaction R01518 (pgm), as in step 3 of module M00003.
(9) 2-Phospho-D-glycerate <=> Phosphoenolpyruvate. Reaction R00658 (eno), as in step 2 of module M00003.
(10) Phosphoenolpyruvate <=> Pyruvate. ATP + Pyruvate <=> ADP + Phosphoenolpyruvate (R00200, EC 2.7.1.40). Catalysed by pyruvate kinase: pykF (CCC13826_0964).

Methionine biosynthesis, aspartate => homoserine => methionine (module M00017, partly present):
(1) L-Aspartate <=> 4-Phospho-L-aspartate. Reaction R00480 (lysC), as in step 1 of module M00526.
(2) 4-Phospho-L-aspartate <=> L-Aspartate 4-semialdehyde. Reaction R02291 (asd), as in step 2 of module M00526.
(3) L-Aspartate 4-semialdehyde <=> L-Homoserine. Reaction R01773 (hom), as in step 3 of module M00018. Alternatively: Reaction R01775 (hom), as in step 3 of module M00018.
(4) L-Homoserine <=> O-Succinyl-L-homoserine. Succinyl-CoA + L-Homoserine <=> CoA + O-Succinyl-L-homoserine (R01777, EC 2.3.1.46). Catalysed by homoserine O-acetyltransferase/O-succinyltransferase: metX (CCC13826_0275).
(5) O-Succinyl-L-homoserine <=> L-Cystathionine. Reaction R03260. No gene is listed for this step.
(6) From the product of step 3: L-Homoserine <=> O-Phospho-L-homoserine. Reaction R01771 (thrB), as in step 4 of module M00018.
(7) O-Phospho-L-homoserine <=> L-Cystathionine. Reaction R13363. No gene is listed for this step.
(8) L-Cystathionine <=> L-Homocysteine. L-Cystathionine + H2O <=> L-Homocysteine + Ammonia + Pyruvate (R01286, EC 4.4.1.13). Catalysed by cysteine-S-conjugate beta-lyase: metC (CCC13826_0324); cysteine-S-conjugate beta-lyase: CCC13826_0327.
(9) L-Homocysteine <=> L-Methionine. 5-Methyltetrahydropteroyltri-L-glutamate + L-Homocysteine <=> Tetrahydropteroyltri-L-glutamate + L-Methionine (R04405, EC 2.1.1.14). Catalysed by 5-methyltetrahydropteroyltriglutamate--homocysteine methyltransferase: metE (CCC13826_1836).

C5 isoprenoid biosynthesis, non-mevalonate pathway (module M00096, partly present):
(1) D-Glyceraldehyde 3-phosphate + Pyruvate <=> 1-Deoxy-D-xylulose 5-phosphate. Pyruvate + D-Glyceraldehyde 3-phosphate <=> 1-Deoxy-D-xylulose 5-phosphate + CO2 (R05636, EC 2.2.1.7). Catalysed by 1-deoxy-D-xylulose-5-phosphate synthase: dxs (CCC13826_1594).
(2) 1-Deoxy-D-xylulose 5-phosphate <=> 2-C-Methyl-D-erythritol 4-phosphate. 2-C-Methyl-D-erythritol 4-phosphate + NADP+ <=> 1-Deoxy-D-xylulose 5-phosphate + NADPH + H+ (R05688, EC 1.1.1.267). Catalysed by 1-deoxy-D-xylulose-5-phosphate reductoisomerase: dxr (CCC13826_0420).
(3) 2-C-Methyl-D-erythritol 4-phosphate <=> 4-(Cytidine 5'-diphospho)-2-C-methyl-D-erythritol. 2-C-Methyl-D-erythritol 4-phosphate + CTP <=> 4-(Cytidine 5'-diphospho)-2-C-methyl-D-erythritol + Diphosphate (R05633, EC 2.7.7.60). Catalysed by 2-C-methyl-D-erythritol 4-phosphate cytidylyltransferase / 2-C-methyl-D-erythritol 2,4-cyclodiphosphate synthase: ispDF (CCC13826_1467).
(4) 4-(Cytidine 5'-diphospho)-2-C-methyl-D-erythritol <=> 2-Phospho-4-(cytidine 5'-diphospho)-2-C-methyl-D-erythritol. 4-(Cytidine 5'-diphospho)-2-C-methyl-D-erythritol + ATP <=> 2-Phospho-4-(cytidine 5'-diphospho)-2-C-methyl-D-erythritol + ADP (R05634, EC 2.7.1.148). Catalysed by 4-diphosphocytidyl-2-C-methyl-D-erythritol kinase: ispE (CCC13826_0061).
(5) 2-Phospho-4-(cytidine 5'-diphospho)-2-C-methyl-D-erythritol <=> 2-C-Methyl-D-erythritol 2,4-cyclodiphosphate. 2-Phospho-4-(cytidine 5'-diphospho)-2-C-methyl-D-erythritol <=> 2-C-Methyl-D-erythritol 2,4-cyclodiphosphate + CMP (R05637, EC 4.6.1.12). Catalysed by 2-C-methyl-D-erythritol 4-phosphate cytidylyltransferase / 2-C-methyl-D-erythritol 2,4-cyclodiphosphate synthase: ispDF.
(6) 2-C-Methyl-D-erythritol 2,4-cyclodiphosphate <=> 1-Hydroxy-2-methyl-2-butenyl 4-diphosphate. 2-C-Methyl-D-erythritol 2,4-cyclodiphosphate + 2 Reduced ferredoxin <=> 1-Hydroxy-2-methyl-2-butenyl 4-diphosphate + H2O + 2 Oxidized ferredoxin (R08689, EC 1.17.7.1). Catalysed by (E)-4-hydroxy-3-methylbut-2-enyl-diphosphate synthase: ispG (CCC13826_0680). Alternatively: 1-Hydroxy-2-methyl-2-butenyl 4-diphosphate + H2O + Oxidized flavodoxin <=> 2-C-Methyl-D-erythritol 2,4-cyclodiphosphate + Reduced flavodoxin (R10859, EC 1.17.7.3). Catalysed by (E)-4-hydroxy-3-methylbut-2-enyl-diphosphate synthase: ispG.
(7) 1-Hydroxy-2-methyl-2-butenyl 4-diphosphate <=> Isopentenyl diphosphate. 1-Hydroxy-2-methyl-2-butenyl 4-diphosphate + 2 Reduced ferredoxin + 2 H+ <=> Isopentenyl diphosphate + 2 Oxidized ferredoxin + H2O (R05884, EC 1.17.7.4). Catalysed by 4-hydroxy-3-methylbut-2-en-1-yl diphosphate reductase: ispH (CCC13826_1566).
(8) Isopentenyl diphosphate <=> Dimethylallyl diphosphate. Reaction R01123. No gene is listed for this step.

Pimeloyl-ACP biosynthesis, BioC-BioH pathway, malonyl-ACP => pimeloyl-ACP (module M00572, partly present):
(1) Malonyl-[acyl-carrier protein] <=> Malonyl-[acp] methyl ester. Reaction R09543. No gene is listed for this step.
(2) Malonyl-[acp] methyl ester <=> 3-Ketoglutaryl-[acp] methyl ester. Malonyl-[acp] methyl ester + Malonyl-[acyl-carrier protein] <=> 3-Ketoglutaryl-[acp] methyl ester + CO2 + Acyl-carrier protein (R10115, EC 2.3.1.179, 2.3.1.41). Catalysed by 3-oxoacyl-[acyl-carrier-protein] synthase I: CCC13826_2166; 3-oxoacyl-[acyl-carrier-protein] synthase II: fabF, CCC13826_2169.
(3) 3-Ketoglutaryl-[acp] methyl ester <=> 3-Hydroxyglutaryl-[acp] methyl ester. 3-Ketoglutaryl-[acp] methyl ester + NADPH + H+ <=> 3-Hydroxyglutaryl-[acp] methyl ester + NADP+ (R10116, EC 1.1.1.100). Catalysed by 3-oxoacyl-[acyl-carrier protein] reductase: fabG, CCC13826_2168.
(4) 3-Hydroxyglutaryl-[acp] methyl ester <=> Enoylglutaryl-[acp] methyl ester. 3-Hydroxyglutaryl-[acp] methyl ester <=> Enoylglutaryl-[acp] methyl ester + H2O (R10117, EC 4.2.1.59). Catalysed by 3-hydroxyacyl-[acyl-carrier-protein] dehydratase: fabZ.
(5) Enoylglutaryl-[acp] methyl ester <=> Glutaryl-[acp] methyl ester. Enoylglutaryl-[acp] methyl ester + NADPH + H+ <=> Glutaryl-[acp] methyl ester + NADP+ (R10118, EC 1.3.1.10). Catalysed by enoyl-[acyl-carrier protein] reductase I: fabI.
(6) Glutaryl-[acp] methyl ester <=> 3-Ketopimeloyl-[acp] methyl ester. Glutaryl-[acp] methyl ester + Malonyl-[acyl-carrier protein] <=> 3-Ketopimeloyl-[acp] methyl ester + CO2 + Acyl-carrier protein (R10119, EC 2.3.1.179, 2.3.1.41). Catalysed by 3-oxoacyl-[acyl-carrier-protein] synthase I: CCC13826_2166; 3-oxoacyl-[acyl-carrier-protein] synthase II: fabF, CCC13826_2169.
(7) 3-Ketopimeloyl-[acp] methyl ester <=> 3-Hydroxypimeloyl-[acp] methyl ester. 3-Ketopimeloyl-[acp] methyl ester + NADPH + H+ <=> 3-Hydroxypimeloyl-[acp] methyl ester + NADP+ (R10120, EC 1.1.1.100). Catalysed by 3-oxoacyl-[acyl-carrier protein] reductase: fabG, CCC13826_2168.
(8) 3-Hydroxypimeloyl-[acp] methyl ester <=> Enoylpimeloyl-[acp] methyl ester. 3-Hydroxypimeloyl-[acp] methyl ester <=> Enoylpimeloyl-[acp] methyl ester + H2O (R10121, EC 4.2.1.59). Catalysed by 3-hydroxyacyl-[acyl-carrier-protein] dehydratase: fabZ.
(9) Enoylpimeloyl-[acp] methyl ester <=> Pimeloyl-[acyl-carrier protein] methyl ester. Enoylpimeloyl-[acp] methyl ester + NADPH + H+ <=> Pimeloyl-[acyl-carrier protein] methyl ester + NADP+ (R10122, EC 1.3.1.10). Catalysed by enoyl-[acyl-carrier protein] reductase I: fabI.
(10) Pimeloyl-[acyl-carrier protein] methyl ester <=> Pimeloyl-[acyl-carrier protein]. Reaction R09725. No gene is listed for this step.

Thiamine biosynthesis, prokaryotes, AIR (+ DXP/tyrosine) => TMP/TPP (module M00127, partly present):
(1) Sulfur-carrier protein <=> Adenylyl-[sulfur-carrier protein]. Sulfur-carrier protein + ATP <=> Adenylyl-[sulfur-carrier protein] + Diphosphate (R07459, EC 2.7.7.73). Catalysed by sulfur carrier protein ThiS adenylyltransferase: thiF (CCC13826_1276).
(2) Adenylyl-[sulfur-carrier protein] <=> Thiocarboxy-[sulfur-carrier protein]. Reaction R07461. No gene is listed for this step.
(3) New starting compound: L-Tyrosine <=> Iminoglycine. L-Tyrosine + S-Adenosyl-L-methionine + Reduced acceptor <=> Iminoglycine + 4-Cresol + 5'-Deoxyadenosine + L-Methionine + Acceptor (R10246, EC 4.1.99.19). Catalysed by 2-iminoacetate synthase: thiH (CCC13826_1278).
(4) 1-Deoxy-D-xylulose 5-phosphate + Iminoglycine + Thiocarboxy-[sulfur-carrier protein] <=> 2-[(2R,5Z)-2-Carboxy-4-methylthiazol-5(2H)-ylidene]ethyl phosphate. 1-Deoxy-D-xylulose 5-phosphate + Iminoglycine + Thiocarboxy-[sulfur-carrier protein] <=> 2-[(2R,5Z)-2-Carboxy-4-methylthiazol-5(2H)-ylidene]ethyl phosphate + Sulfur-carrier protein + 2 H2O (R10247, EC 2.8.1.10). Catalysed by thiazole synthase: thiG (CCC13826_1277).
(5) 2-[(2R,5Z)-2-Carboxy-4-methylthiazol-5(2H)-ylidene]ethyl phosphate <=> 2-(2-Carboxy-4-methylthiazol-5-yl)ethyl phosphate. Reaction R09977. No gene is listed for this step.
(6) New starting compound: Aminoimidazole ribotide <=> 4-Amino-2-methyl-5-(phosphooxymethyl)pyrimidine. Aminoimidazole ribotide + S-Adenosyl-L-methionine <=> 4-Amino-2-methyl-5-(phosphooxymethyl)pyrimidine + 5'-Deoxyadenosine + L-Methionine + Formate + CO (R03472, EC 4.1.99.17). Catalysed by phosphomethylpyrimidine synthase: thiC (CCC13826_1468).
(7) 4-Amino-2-methyl-5-(phosphooxymethyl)pyrimidine <=> 4-Amino-5-hydroxymethyl-2-methylpyrimidine diphosphate. ATP + 4-Amino-2-methyl-5-(phosphooxymethyl)pyrimidine <=> ADP + 4-Amino-5-hydroxymethyl-2-methylpyrimidine diphosphate (R04509, EC 2.7.4.7). Catalysed by hydroxymethylpyrimidine/phosphomethylpyrimidine kinase: thiD (CCC13826_0011), CCC13826_0361, CCC13826_0399.
(8) 4-Amino-5-hydroxymethyl-2-methylpyrimidine diphosphate + 2-(2-Carboxy-4-methylthiazol-5-yl)ethyl phosphate <=> Thiamin monophosphate. 4-Amino-5-hydroxymethyl-2-methylpyrimidine diphosphate + 2-(2-Carboxy-4-methylthiazol-5-yl)ethyl phosphate <=> Thiamin monophosphate + Diphosphate + CO2 (R10712, EC 2.5.1.3). Catalysed by thiamine-phosphate pyrophosphorylase: thiE (CCC13826_0400), CCC13826_1279.
(9) Thiamin monophosphate <=> Thiamin diphosphate. ATP + Thiamin monophosphate <=> ADP + Thiamin diphosphate (R00617, EC 2.7.4.16). Catalysed by thiamine-monophosphate kinase: thiL (CCC13826_1042).

De novo pyrimidine biosynthesis, glutamine (+ PRPP) => UMP (module M00051, partly present):
(1) L-Glutamine <=> Carbamoyl phosphate. 2 ATP + L-Glutamine + HCO3- + H2O <=> 2 ADP + Orthophosphate + L-Glutamate + Carbamoyl phosphate (R00575, EC 6.3.5.5). Catalysed by carbamoyl-phosphate synthase large subunit: CCC13826_0533, carB (CCC13826_2127); carbamoyl-phosphate synthase small subunit: carA (CCC13826_0719).
(2) Carbamoyl phosphate <=> N-Carbamoyl-L-aspartate. Carbamoyl phosphate + L-Aspartate <=> Orthophosphate + N-Carbamoyl-L-aspartate (R01397, EC 2.1.3.2). Catalysed by aspartate carbamoyltransferase catalytic subunit: pyrB (CCC13826_2039).
(3) N-Carbamoyl-L-aspartate <=> (S)-Dihydroorotate. (S)-Dihydroorotate + H2O <=> N-Carbamoyl-L-aspartate (R01993, EC 3.5.2.3). Catalysed by dihydroorotase: pyrC2 (CCC13826_2040).
(4) (S)-Dihydroorotate <=> Orotate. (S)-Dihydroorotate + Quinone <=> Orotate + Hydroquinone (R01868, EC 1.3.5.2). Catalysed by dihydroorotate dehydrogenase: pyrD (CCC13826_0118).
(5) Orotate + 5-Phospho-alpha-D-ribose 1-diphosphate <=> Orotidine 5'-phosphate. Orotidine 5'-phosphate + Diphosphate <=> Orotate + 5-Phospho-alpha-D-ribose 1-diphosphate (R01870, EC 2.4.2.10). Catalysed by orotate phosphoribosyltransferase: pyrE (CCC13826_1866).
(6) Orotidine 5'-phosphate <=> UMP. Orotidine 5'-phosphate <=> UMP + CO2 (R00965, EC 4.1.1.23). Catalysed by orotidine-5'-phosphate decarboxylase: pyrF (CCC13826_0785).

Pyrimidine deoxyribonucleotide biosynthesis, UDP => dTTP (module M00938, partly present):
(1) UDP <=> dUDP. Reaction R02018 (nrdA, nrdB), as in step 7 of module M00053.
(2) dUDP <=> dUTP. Reaction R02331 (ndk), as in step 8 of module M00053.
(3) dUTP <=> dUMP. Reaction R02100. No gene is listed for this step.
(4) dUMP <=> dTMP. 5,10-Methylenetetrahydrofolate + dUMP + NADPH + H+ <=> Tetrahydrofolate + dTMP + NADP+ (R06613, EC 2.1.1.148). Catalysed by thymidylate synthase (FAD): thyX (CCC13826_1861).
(5) dTMP <=> dTDP. ATP + dTMP <=> ADP + dTDP (R02094, EC 2.7.4.9). Catalysed by dTMP kinase: tmk (CCC13826_1271).
(6) dTDP <=> dTTP. ATP + dTDP <=> ADP + dTTP (R02093, EC 2.7.4.6). Catalysed by nucleoside-diphosphate kinase: ndk.

Pantothenate biosynthesis, valine/L-aspartate => pantothenate (module M00119, partly present):
(1) L-Valine <=> 3-Methyl-2-oxobutanoic acid. Reaction R01214 (ilvE), as in step 5 of module M00019.
(2) 3-Methyl-2-oxobutanoic acid <=> 2-Dehydropantoate. 5,10-Methylenetetrahydrofolate + 3-Methyl-2-oxobutanoic acid + H2O <=> Tetrahydrofolate + 2-Dehydropantoate (R01226, EC 2.1.2.11). Catalysed by 3-methyl-2-oxobutanoate hydroxymethyltransferase: panB (CCC13826_0378).
(3) 2-Dehydropantoate <=> (R)-Pantoate. Reaction R02472. No gene is listed for this step.
(4) New starting compound: L-Aspartate <=> beta-Alanine. L-Aspartate <=> beta-Alanine + CO2 (R00489, EC 4.1.1.11). Catalysed by aspartate 1-decarboxylase: panD (CCC13826_1739).
(5) (R)-Pantoate + beta-Alanine <=> Pantothenate. ATP + (R)-Pantoate + beta-Alanine <=> AMP + Diphosphate + Pantothenate (R02473, EC 6.3.2.1). Catalysed by pantoate--beta-alanine ligase: panC (CCC13826_0583).

Denitrification, nitrate => nitrogen (module M00529, partly present):
(1) Nitrate <=> Nitrite. Nitrite + Acceptor + H2O <=> Nitrate + Reduced acceptor (R00798, EC 1.7.99.-). Catalysed by nitrate reductase (cytochrome): napA (CCC13826_0868); nitrate reductase (cytochrome), electron transfer subunit: napB (CCC13826_0865).
* Alternative to step 1: Nitrate <=> Nitrite. 2 Ferrocytochrome + Nitrate <=> 2 Ferricytochrome + Nitrite + H2O (R03071, EC 1.9.6.1). Catalysed by nitrate reductase (cytochrome): napA.
(2) Nitrite <=> Nitric oxide. Reaction R00783 or R00785. No gene is listed for this step.
(3) Nitric oxide <=> Nitrous oxide. 2 Nitric oxide + 2 Ferrocytochrome c + 2 H+ <=> Nitrous oxide + 2 Ferricytochrome c + H2O (R00294, EC 1.7.2.5). Catalysed by nitric oxide reductase subunit B: norZ (CCC13826_1535).
(4) Nitrous oxide <=> Nitrogen. Nitrogen + 2 Ferricytochrome c + H2O <=> Nitrous oxide + 2 Ferrocytochrome c + 2 H+ (R02804, EC 1.7.2.4). Catalysed by nitrous-oxide reductase: nosZ (CCC13826_1729).

Adenine ribonucleotide degradation, AMP => Urate (module M00958, partly present):
(1) AMP <=> IMP. Reaction R00181. No gene is listed for this step.
(2) IMP <=> Inosine. IMP + H2O <=> Inosine + Orthophosphate (R01126, EC 3.1.3.5). Catalysed by 5'/3'-nucleotidase: surE (CCC13826_1575).
(3) From the substrate of step 1: AMP <=> Adenosine. AMP + H2O <=> Adenosine + Orthophosphate (R00183, EC 3.1.3.5). Catalysed by 5'/3'-nucleotidase: surE.
(4) Adenosine <=> Inosine. Adenosine + H2O <=> Inosine + Ammonia (R01560, EC 3.5.4.4). Catalysed by purine-nucleoside/S-methyl-5'-thioadenosine phosphorylase / adenosine deaminase: CCC13826_0554.
(5) Inosine <=> Hypoxanthine. Inosine + Orthophosphate <=> Hypoxanthine + alpha-D-Ribose 1-phosphate (R01863, EC 2.4.2.1). Catalysed by purine-nucleoside/S-methyl-5'-thioadenosine phosphorylase / adenosine deaminase: CCC13826_0554.
(6) Hypoxanthine <=> Xanthine. Reaction R01768 or R01769. No gene is listed for this step.
(7) Xanthine <=> Urate. Reaction R02103 or R02107. No gene is listed for this step.

Tyrosine biosynthesis, chorismate => HPP => tyrosine (module M00025, partly present):
(1) Chorismate <=> Prephenate (R01715, EC 5.4.99.5). Catalysed by chorismate mutase / prephenate dehydratase: pheA (CCC13826_1589).
(2) Prephenate <=> 3-(4-Hydroxyphenyl)pyruvate. Prephenate + NAD+ <=> 3-(4-Hydroxyphenyl)pyruvate + CO2 + NADH + H+ (R01728, EC 1.3.1.12). Catalysed by prephenate dehydrogenase: tyrA (CCC13826_0943).
(3) 3-(4-Hydroxyphenyl)pyruvate <=> L-Tyrosine. L-Tyrosine + 2-Oxoglutarate <=> 3-(4-Hydroxyphenyl)pyruvate + L-Glutamate (R00734, EC 2.6.1.1, 2.6.1.9). Catalysed by aspartate aminotransferase: aspB (CCC13826_1274); histidinol-phosphate aminotransferase: hisC.

C10-C20 isoprenoid biosynthesis, bacteria (module M00364, partly present):
(1) Dimethylallyl diphosphate + Isopentenyl diphosphate <=> Geranyl diphosphate. Dimethylallyl diphosphate + Isopentenyl diphosphate <=> Diphosphate + Geranyl diphosphate (R01658, EC 2.5.1.1). Catalysed by geranylgeranyl diphosphate synthase, type II: ispA (CCC13826_1736).
(2) Geranyl diphosphate + Isopentenyl diphosphate <=> trans,trans-Farnesyl diphosphate. Geranyl diphosphate + Isopentenyl diphosphate <=> Diphosphate + trans,trans-Farnesyl diphosphate (R02003, EC 2.5.1.10). Catalysed by geranylgeranyl diphosphate synthase, type II: ispA.
(3) trans,trans-Farnesyl diphosphate + Isopentenyl diphosphate <=> Geranylgeranyl diphosphate. trans,trans-Farnesyl diphosphate + Isopentenyl diphosphate <=> Diphosphate + Geranylgeranyl diphosphate (R02061, EC 2.5.1.29). Catalysed by geranylgeranyl diphosphate synthase, type II: ispA.

Isoleucine biosynthesis, pyruvate => 2-oxobutanoate (module M00535, partly present):
(1) Pyruvate <=> (R)-2-Methylmalate. Reaction R07399. No gene is listed for this step.
(2) (R)-2-Methylmalate <=> 2-Methylmaleate. (R)-2-Methylmalate <=> 2-Methylmaleate + H2O (R03896, EC 4.2.1.35). Catalysed by 3-isopropylmalate/(R)-2-methylmalate dehydratase large subunit: leuC; 3-isopropylmalate/(R)-2-methylmalate dehydratase small subunit: leuD.
(3) 2-Methylmaleate <=> D-erythro-3-Methylmalate. 2-Methylmaleate + H2O <=> D-erythro-3-Methylmalate (R03898, EC 4.2.1.35). Catalysed by 3-isopropylmalate/(R)-2-methylmalate dehydratase large subunit: leuC; 3-isopropylmalate/(R)-2-methylmalate dehydratase small subunit: leuD.
(4) D-erythro-3-Methylmalate <=> 2-Oxobutanoate. 2-Oxobutanoate + CO2 + NADH + H+ <=> D-erythro-3-Methylmalate + NAD+ (R00994, EC 1.1.1.85). Catalysed by 3-isopropylmalate dehydrogenase: leuB.

Thiamine salvage pathway, HMP/HET => TMP (module M00899, partly present):
(1) 5-(2-Hydroxyethyl)-4-methylthiazole <=> 4-Methyl-5-(2-phosphooxyethyl)thiazole. Reaction R04448. No gene is listed for this step.
(2) New starting compound: 4-Amino-5-hydroxymethyl-2-methylpyrimidine <=> 4-Amino-2-methyl-5-(phosphooxymethyl)pyrimidine. ATP + 4-Amino-5-hydroxymethyl-2-methylpyrimidine <=> ADP + 4-Amino-2-methyl-5-(phosphooxymethyl)pyrimidine (R03471, EC 2.7.1.49). Catalysed by hydroxymethylpyrimidine/phosphomethylpyrimidine kinase: thiD, CCC13826_0361, CCC13826_0399.
(3) 4-Amino-2-methyl-5-(phosphooxymethyl)pyrimidine <=> 4-Amino-5-hydroxymethyl-2-methylpyrimidine diphosphate. Reaction R04509 (thiD, CCC13826_0361, CCC13826_0399), as in step 7 of module M00127.
(4) 4-Amino-5-hydroxymethyl-2-methylpyrimidine diphosphate + 4-Methyl-5-(2-phosphooxyethyl)thiazole <=> Thiamin monophosphate. 4-Amino-5-hydroxymethyl-2-methylpyrimidine diphosphate + 4-Methyl-5-(2-phosphooxyethyl)thiazole <=> Diphosphate + Thiamin monophosphate (R03223, EC 2.5.1.3). Catalysed by thiamine-phosphate pyrophosphorylase: thiE, CCC13826_1279.

Methionine degradation (module M00035, partly present):
(1) L-Methionine <=> S-Adenosyl-L-methionine. Orthophosphate + Diphosphate + S-Adenosyl-L-methionine <=> ATP + L-Methionine + H2O (R00177, EC 2.5.1.6). Catalysed by S-adenosylmethionine synthetase: metK (CCC13826_0068).
(2) S-Adenosyl-L-methionine <=> S-Adenosyl-L-homocysteine. S-Adenosyl-L-methionine + DNA cytosine <=> S-Adenosyl-L-homocysteine + 5-Methylcytosine in DNA (R04858, EC 2.1.1.37). Catalysed by DNA (cytosine-5)-methyltransferase 1: CCC13826_0188, CCC13826_0819, CCC13826_0820, CCC13826_2272.
(3) S-Adenosyl-L-homocysteine <=> L-Homocysteine. Reaction R00192. No gene is listed for this step.
(4) L-Serine + L-Homocysteine <=> L-Cystathionine. Reaction R01290. No gene is listed for this step.

UDP-Glc biosynthesis, Glc => UDP-Glc (module M00549, partly present):
(1) alpha-D-Glucose <=> alpha-D-Glucose 6-phosphate. Reaction R01786 or R02189. No gene is listed for this step.
(2) alpha-D-Glucose 6-phosphate <=> D-Glucose 1-phosphate. D-Glucose 1-phosphate <=> alpha-D-Glucose 6-phosphate (R00959, EC 5.4.2.2). Catalysed by phosphomannomutase / phosphoglucomutase: CCC13826_0666.
